Pathway: Nucleotide metabolism - Herpailurus yagouaroundi (jaguarundi)
KEGG pathway pyu01232
Organism: Herpailurus yagouaroundi (jaguarundi) (Eukaryotes > Animals > Mammals > Carnivora)
Projected from a reference pathway through KEGG orthologs, so not all of it need apply to this organism.
Class: Pathway map

Deoxyribonucleotide biosynthesis, ADP/GDP/CDP/UDP => dATP/dGTP/dCTP/dUTP (module M00053, complete in this genome):
Step 1: ADP => dADP. dADP + Thioredoxin disulfide + H2O <=> Thioredoxin + ADP (R02017, EC 1.17.4.1). Catalysed by ribonucleoside-diphosphate reductase subunit M1: RRM1 (121039212); ribonucleoside-diphosphate reductase subunit M2: RRM2B (121042800), RRM2 (121044087).
Step 2: dADP <=> dATP. ATP + dADP <=> ADP + dATP (R01137, EC 2.7.4.6). Catalysed by nucleoside-diphosphate kinase: NME6 (121011154), NME7 (121015054), NME3 (121019713), NME4 (121019787), 121024112, NME1 (121044778); adenylate/nucleoside-diphosphate kinase: AK9 (121029880).
Step 3: New starting compound: GDP => dGDP. dGDP + Thioredoxin disulfide + H2O <=> GDP + Thioredoxin (R02019, EC 1.17.4.1). Catalysed by ribonucleoside-diphosphate reductase subunit M1: RRM1; ribonucleoside-diphosphate reductase subunit M2: RRM2B, RRM2.
Step 4: dGDP <=> dGTP. ATP + dGDP <=> ADP + dGTP (R01857, EC 2.7.4.6). Catalysed by nucleoside-diphosphate kinase: NME6, NME7, NME3, NME4, 121024112, NME1; adenylate/nucleoside-diphosphate kinase: AK9.
Step 5: New starting compound: CDP => dCDP. dCDP + Thioredoxin disulfide + H2O <=> Thioredoxin + CDP (R02024, EC 1.17.4.1). Catalysed by ribonucleoside-diphosphate reductase subunit M1: RRM1; ribonucleoside-diphosphate reductase subunit M2: RRM2B, RRM2.
Step 6: dCDP <=> dCTP. ATP + dCDP <=> ADP + dCTP (R02326, EC 2.7.4.6). Catalysed by nucleoside-diphosphate kinase: NME6, NME7, NME3, NME4, 121024112, NME1; adenylate/nucleoside-diphosphate kinase: AK9.
Step 7: New starting compound: UDP <=> dUDP. dUDP + Thioredoxin disulfide + H2O <=> Thioredoxin + UDP (R02018, EC 1.17.4.1). Catalysed by ribonucleoside-diphosphate reductase subunit M1: RRM1; ribonucleoside-diphosphate reductase subunit M2: RRM2B, RRM2.
Step 8: dUDP <=> dUTP. ATP + dUDP <=> ADP + dUTP (R02331, EC 2.7.4.6). Catalysed by nucleoside-diphosphate kinase: NME6, NME7, NME3, NME4, 121024112, NME1; adenylate/nucleoside-diphosphate kinase: AK9.

Adenine ribonucleotide degradation, AMP => Urate (module M00958, complete in this genome):
Step 1: AMP => IMP. AMP + H2O <=> IMP + Ammonia (R00181, EC 3.5.4.6). Catalysed by AMP deaminase: AMPD3 (121018226), AMPD2 (121027632), AMPD1 (121027735).
Step 2: IMP => Inosine. IMP + H2O <=> Inosine + Orthophosphate (R01126, EC 3.1.3.5). Catalysed by 5'-nucleotidase: NT5M (121015736), NT5C (121017902), NT5C1A (121026907), NT5C2 (121037176), NT5C1B (121044148), NT5DC4 (121044531); 5'-nucleotidase: NT5E (121029744).
Step 3: From the substrate of step 1: AMP => Adenosine. AMP + H2O <=> Adenosine + Orthophosphate (R00183, EC 3.1.3.5). Catalysed by 5'-nucleotidase: NT5M, NT5C, NT5C1A, NT5C2, NT5C1B, NT5DC4; 5'-nucleotidase: NT5E.
Step 4: Adenosine => Inosine. Adenosine + H2O <=> Inosine + Ammonia (R01560, EC 3.5.4.4). Catalysed by adenosine deaminase: ADA (121012149); purine-nucleoside/S-methyl-5'-thioadenosine phosphorylase / adenosine deaminase: LACC1 (121012998); adenosine deaminase CECR1: ADA2 (121021919).
Step 5: Inosine <=> Hypoxanthine. Inosine + Orthophosphate <=> Hypoxanthine + alpha-D-Ribose 1-phosphate (R01863, EC 2.4.2.1). Catalysed by purine-nucleoside phosphorylase: PNP (121031404); purine-nucleoside/S-methyl-5'-thioadenosine phosphorylase / adenosine deaminase: LACC1.
Step 6: Hypoxanthine => Xanthine. Hypoxanthine + NAD+ + H2O <=> Xanthine + NADH + H+ (R01768, EC 1.17.1.4). Catalysed by xanthine dehydrogenase/oxidase: XDH (121044311). Alternatively: Hypoxanthine + Oxygen + H2O <=> Xanthine + Hydrogen peroxide (R01769, EC 1.17.3.2). Catalysed by xanthine dehydrogenase/oxidase: XDH.
Step 7: Xanthine => Urate. Xanthine + NAD+ + H2O <=> Urate + NADH + H+ (R02103, EC 1.17.1.4). Catalysed by xanthine dehydrogenase/oxidase: XDH. Alternatively: Xanthine + H2O + Oxygen <=> Urate + Hydrogen peroxide (R02107, EC 1.17.3.2). Catalysed by xanthine dehydrogenase/oxidase: XDH.

Pyrimidine deoxyribonucleotide biosynthesis, UDP => dTTP (module M00938, complete in this genome):
Step 1: UDP <=> dUDP. Reaction R02018 (RRM1, RRM2B, RRM2), as in step 7 of module M00053.
Step 2: dUDP <=> dUTP. Reaction R02331 (NME6, NME7, NME3, NME4, 121024112, NME1, AK9), as in step 8 of module M00053.
Step 3: dUTP => dUMP. dUTP + H2O <=> dUMP + Diphosphate (R02100, EC 3.6.1.23). Catalysed by dUTP diphosphatase: 121024784, DUT (121041665).
Step 4: dUMP => dTMP. dUMP + 5,10-Methylenetetrahydrofolate <=> Dihydrofolate + dTMP (R02101, EC 2.1.1.45). Catalysed by thymidylate synthase: TYMS (121033127).
Step 5: dTMP => dTDP. ATP + dTMP <=> ADP + dTDP (R02094, EC 2.7.4.9). Catalysed by dTMP kinase: DTYMK (121014308).
Step 6: dTDP <=> dTTP. ATP + dTDP <=> ADP + dTTP (R02093, EC 2.7.4.6). Catalysed by nucleoside-diphosphate kinase: NME6, NME7, NME3, NME4, 121024112, NME1; adenylate/nucleoside-diphosphate kinase: AK9.

Adenine ribonucleotide biosynthesis, IMP => ADP,ATP (module M00049, complete in this genome):
Step 1: IMP => N6-(1,2-Dicarboxyethyl)-AMP. GTP + IMP + L-Aspartate <=> GDP + Orthophosphate + N6-(1,2-Dicarboxyethyl)-AMP (R01135, EC 6.3.4.4). Catalysed by adenylosuccinate synthase: ADSS2 (121015120), ADSS1 (121032359).
Step 2: N6-(1,2-Dicarboxyethyl)-AMP => AMP. N6-(1,2-Dicarboxyethyl)-AMP <=> Fumarate + AMP (R01083, EC 4.3.2.2). Catalysed by adenylosuccinate lyase: ADSL (121040304).
Step 3: AMP <=> ADP. ATP + AMP <=> 2 ADP (R00127, EC 2.7.4.3). Catalysed by adenylate kinase: 121021369, AK2 (121025682), AK4 (121027257), AK5 (121027343), AK7 (121032412), AK1 (121035032), AK8 (121035147); adenylate kinase: AK6 (121014880); adenylate/nucleoside-diphosphate kinase: AK9. Alternatively: Nucleoside triphosphate + AMP <=> NDP + ADP (R00333, EC 2.7.4.10). Catalysed by nucleoside-triphosphate--adenylate kinase: 121010861, AK3 (121013702).
Step 4: ADP <=> ATP. ATP + NDP <=> ADP + Nucleoside triphosphate (R00331, EC 2.7.4.6). Catalysed by nucleoside-diphosphate kinase: NME6, NME7, NME3, NME4, 121024112, NME1; adenylate/nucleoside-diphosphate kinase: AK9.

Guanine ribonucleotide biosynthesis, IMP => GDP,GTP (module M00050, complete in this genome):
Step 1: IMP => Xanthosine 5'-phosphate. IMP + NAD+ + H2O <=> Xanthosine 5'-phosphate + NADH + H+ (R01130, EC 1.1.1.205). Catalysed by IMP dehydrogenase: IMPDH2 (121011178), IMPDH1 (121028376).
Step 2: Xanthosine 5'-phosphate => GMP. ATP + Xanthosine 5'-phosphate + Ammonia <=> AMP + Diphosphate + GMP (R01230, EC 6.3.5.2). Catalysed by GMP synthase (glutamine-hydrolysing): GMPS (121033883). Alternatively: ATP + Xanthosine 5'-phosphate + L-Glutamine + H2O <=> AMP + Diphosphate + GMP + L-Glutamate (R01231, EC 6.3.5.2). Catalysed by GMP synthase (glutamine-hydrolysing): GMPS.
Step 3: GMP <=> GDP. ATP + GMP <=> ADP + GDP (R00332, EC 2.7.4.8). Catalysed by guanylate kinase: GUK1 (121016687).
Step 4: GDP <=> GTP. ATP + GDP <=> ADP + GTP (R00330, EC 2.7.4.6). Catalysed by nucleoside-diphosphate kinase: NME6, NME7, NME3, NME4, 121024112, NME1; adenylate/nucleoside-diphosphate kinase: AK9.

Pyrimidine ribonucleotide biosynthesis, UMP => UDP/UTP,CDP/CTP (module M00052, complete in this genome):
Step 1: UMP <=> UDP. ATP + UMP <=> ADP + UDP (R00158, EC 2.7.4.14). Catalysed by UMP-CMP kinase: CMPK1 (121027079); UMP-CMP kinase 2, mitochondrial: CMPK2 (121044608).
Step 2: UDP <=> UTP. ATP + UDP <=> ADP + UTP (R00156, EC 2.7.4.6). Catalysed by nucleoside-diphosphate kinase: NME6, NME7, NME3, NME4, 121024112, NME1; adenylate/nucleoside-diphosphate kinase: AK9.
Step 3: UTP => CTP. ATP + UTP + Ammonia <=> ADP + Orthophosphate + CTP (R00571, EC 6.3.4.2). Catalysed by CTP synthase: CTPS2 (121025666), CTPS1 (121026937). Alternatively: ATP + UTP + L-Glutamine + H2O <=> ADP + Orthophosphate + CTP + L-Glutamate (R00573, EC 6.3.4.2). Catalysed by CTP synthase: CTPS2, CTPS1.
Step 4: CTP <=> CDP. ATP + CDP <=> ADP + CTP (R00570, EC 2.7.4.6). Catalysed by nucleoside-diphosphate kinase: NME6, NME7, NME3, NME4, 121024112, NME1; adenylate/nucleoside-diphosphate kinase: AK9.

Guanine ribonucleotide degradation, GMP => Urate (module M00959, complete in this genome):
Step 1: GMP => Guanosine. GMP + H2O <=> Guanosine + Orthophosphate (R01227, EC 3.1.3.5). Catalysed by 5'-nucleotidase: NT5M, NT5C, NT5C1A, NT5C2, NT5C1B, NT5DC4; 5'-nucleotidase: NT5E.
Step 2: Guanosine <=> Guanine. Guanosine + Orthophosphate <=> Guanine + alpha-D-Ribose 1-phosphate (R02147, EC 2.4.2.1). Catalysed by purine-nucleoside phosphorylase: PNP; purine-nucleoside/S-methyl-5'-thioadenosine phosphorylase / adenosine deaminase: LACC1.
Step 3: Guanine => Xanthine. Guanine + H2O <=> Xanthine + Ammonia (R01676, EC 3.5.4.3). Catalysed by guanine deaminase: GDA (121013633).
Step 4: Xanthine => Urate. Reaction R02103 (XDH), as in step 7 of module M00958. Alternatively: Reaction R02107 (XDH), as in step 7 of module M00958.

Further reactions:
ADP => AMP. ADP + H2O <=> AMP + Orthophosphate (R00122, EC 3.6.1.5). Catalysed by apyrase: ENTPD8 (121020275), ENTPD3 (121033497), ENTPD1 (121037037).
Adenine <=> AMP. AMP + Diphosphate <=> Adenine + 5-Phospho-alpha-D-ribose 1-diphosphate (R00190, EC 2.4.2.7). Catalysed by adenine phosphoribosyltransferase: APRT (121009929).
Hypoxanthine => IMP. IMP + Diphosphate <=> Hypoxanthine + 5-Phospho-alpha-D-ribose 1-diphosphate (R01132, EC 2.4.2.8). Catalysed by hypoxanthine phosphoribosyltransferase: HPRT1 (121025588), 121034992.
GDP => GMP. GDP + H2O <=> GMP + Orthophosphate (R00328, EC 3.6.1.5, 3.6.1.6). Catalysed by apyrase: ENTPD8, ENTPD3, ENTPD1; ectonucleoside triphosphate diphosphohydrolase 5/6: ENTPD6 (121012582), ENTPD5 (121032035); ectonucleoside triphosphate diphosphohydrolase 4: ENTPD4 (121039856).
GMP => IMP. IMP + Ammonia + NADP+ <=> GMP + NADPH + H+ (R01134, EC 1.7.1.7). Catalysed by GMP reductase: GMPR (121020613), GMPR2 (121031563).
Deoxyguanosine => dGMP. ATP + Deoxyguanosine <=> ADP + dGMP (R01967, EC 2.7.1.113). Catalysed by deoxycitidine/deoxyadenosine/deoxyguanosine kinase: DCK (121034655); deoxyguanosine kinase: DGUOK (121019243).
dGMP => Deoxyguanosine. dGMP + H2O <=> Deoxyguanosine + Orthophosphate (R01968, EC 3.1.3.5, 3.1.3.89). Catalysed by 5'-nucleotidase: NT5M, NT5C, NT5C1A, NT5C2, NT5C1B, NT5DC4; 5'-deoxynucleotidase: HDDC2 (121030008); 5'-nucleotidase: NT5E.
Deoxyguanosine <=> Guanine. Deoxyguanosine + Orthophosphate <=> Guanine + 2-Deoxy-D-ribose 1-phosphate (R01969, EC 2.4.2.1). Catalysed by purine-nucleoside phosphorylase: PNP.
Guanine => GMP. GMP + Diphosphate <=> Guanine + 5-Phospho-alpha-D-ribose 1-diphosphate (R01229, EC 2.4.2.8). Catalysed by hypoxanthine phosphoribosyltransferase: HPRT1, 121034992.
dGMP <=> dGDP. ATP + dGMP <=> ADP + dGDP (R02090, EC 2.7.4.8). Catalysed by guanylate kinase: GUK1.
CDP => CMP. CDP + H2O <=> CMP + Orthophosphate (R00514, EC 3.6.1.5). Catalysed by apyrase: ENTPD8, ENTPD3, ENTPD1.
UMP => Uridine. UMP + H2O <=> Uridine + Orthophosphate (R00963, EC 3.1.3.5). Catalysed by 5'-nucleotidase: NT5M, NT5C, NT5C1A, NT5C2, NT5C1B, NT5DC4; 5'-nucleotidase: NT5E.
Uridine => UMP. ATP + Uridine <=> ADP + UMP (R00964, EC 2.7.1.48). Catalysed by uridine kinase: UCKL1 (121020058), UCK2 (121020911), UCK1 (121035130).
Uridine => UMP. GTP + Uridine <=> GDP + UMP (R00968, EC 2.7.1.48). Catalysed by uridine kinase: UCKL1, UCK2, UCK1.
Uridine <=> Uracil. Uridine + Orthophosphate <=> Uracil + alpha-D-Ribose 1-phosphate (R01876, EC 2.4.2.3). Catalysed by uridine phosphorylase: UPP1 (121016988), UPP2 (121030327).
CMP => Cytidine. CMP + H2O <=> Cytidine + Orthophosphate (R00511, EC 3.1.3.5, 3.1.3.91). Catalysed by 5'-nucleotidase: NT5M, NT5C, NT5C1A, NT5C2, NT5C1B, NT5DC4; 5'-nucleotidase: NT5E; 7-methylguanosine nucleotidase: NT5C3A (121028510), NT5C3B (121045001).
Cytidine => CMP. ATP + Cytidine <=> ADP + CMP (R00513, EC 2.7.1.48). Catalysed by uridine kinase: UCKL1, UCK2, UCK1.
CMP <=> CDP. ATP + CMP <=> ADP + CDP (R00512, EC 2.7.4.14). Catalysed by UMP-CMP kinase: CMPK1; UMP-CMP kinase 2, mitochondrial: CMPK2.
Cytidine => CMP. GTP + Cytidine <=> GDP + CMP (R00517, EC 2.7.1.48). Catalysed by uridine kinase: UCKL1, UCK2, UCK1.
Cytidine => Uridine. Cytidine + H2O <=> Uridine + Ammonia (R01878, EC 3.5.4.5). Catalysed by cytidine deaminase: CDA (121022367).
dCTP => dCMP. dCTP + H2O <=> dCMP + Diphosphate (R01668, EC 3.6.1.12). Catalysed by dCTP diphosphatase: DCTPP1 (121022164).
dCMP => dUMP. dCMP + H2O <=> dUMP + Ammonia (R01663, EC 3.5.4.12). Catalysed by dCMP deaminase: DCTD (121039648).
dUMP => dUDP. ATP + dUMP <=> ADP + dUDP (R02098, EC 2.7.4.9). Catalysed by dTMP kinase: DTYMK.
dUMP => Deoxyuridine. dUMP + H2O <=> Deoxyuridine + Orthophosphate (R02102, EC 3.1.3.5, 3.1.3.89). Catalysed by 5'-nucleotidase: NT5M, NT5C, NT5C1A, NT5C2, NT5C1B, NT5DC4; 5'-deoxynucleotidase: HDDC2; 5'-nucleotidase: NT5E.
Deoxyuridine => dUMP. ATP + Deoxyuridine <=> ADP + dUMP (R02099, EC 2.7.1.21). Catalysed by thymidine kinase: TK1 (121017985), TK2 (121045405).
dCMP => Deoxycytidine. dCMP + H2O <=> Deoxycytidine + Orthophosphate (R01664, EC 3.1.3.5, 3.1.3.89). Catalysed by 5'-nucleotidase: NT5M, NT5C, NT5C1A, NT5C2, NT5C1B, NT5DC4; 5'-deoxynucleotidase: HDDC2; 5'-nucleotidase: NT5E.
Deoxycytidine => dCMP. ATP + Deoxycytidine <=> ADP + dCMP (R01666, EC 2.7.1.74). Catalysed by deoxycitidine/deoxyadenosine/deoxyguanosine kinase: DCK.
dCMP <=> dCDP. ATP + dCMP <=> ADP + dCDP (R01665, EC 2.7.4.14). Catalysed by UMP-CMP kinase: CMPK1; UMP-CMP kinase 2, mitochondrial: CMPK2.
Deoxycytidine => Deoxyuridine. Deoxycytidine + H2O <=> Deoxyuridine + Ammonia (R02485, EC 3.5.4.5). Catalysed by cytidine deaminase: CDA.
dTMP => Thymidine. dTMP + H2O <=> Thymidine + Orthophosphate (R01569, EC 3.1.3.5, 3.1.3.89). Catalysed by 5'-nucleotidase: NT5M, NT5C, NT5C1A, NT5C2, NT5C1B, NT5DC4; 5'-deoxynucleotidase: HDDC2; 5'-nucleotidase: NT5E.
Thymidine => dTMP. ATP + Thymidine <=> ADP + dTMP (R01567, EC 2.7.1.21). Catalysed by thymidine kinase: TK1, TK2.
dTDP => dTMP. dTDP + H2O <=> dTMP + Orthophosphate (R02092, EC 3.6.1.5). Catalysed by apyrase: ENTPD8, ENTPD3, ENTPD1.
dTTP => dTDP. dTTP + H2O <=> dTDP + Orthophosphate (R02095, EC 3.6.1.5). Catalysed by apyrase: ENTPD8, ENTPD3, ENTPD1.
dTTP => dTMP. dTTP + H2O <=> dTMP + Diphosphate (R11323, EC 3.6.1.9, 3.6.1.-). Catalysed by ectonucleotide pyrophosphatase/phosphodiesterase family member 1/3: ENPP1 (121013461), ENPP3 (121013462); putative bifunctional nucleoside triphosphate pyrophosphatase / methyltransferase: ASMTL (121020206).
Adenosine <=> AMP. ATP + Adenosine <=> ADP + AMP (R00185, EC 2.7.1.20). Catalysed by adenosine kinase: ADK (121036812).
Adenosine <=> Adenine. Adenosine + Orthophosphate <=> Adenine + alpha-D-Ribose 1-phosphate (R01561, EC 2.4.2.1). Catalysed by purine-nucleoside phosphorylase: PNP; purine-nucleoside/S-methyl-5'-thioadenosine phosphorylase / adenosine deaminase: LACC1.
Xanthine => Xanthosine 5'-phosphate. Xanthosine 5'-phosphate + Diphosphate <=> Xanthine + 5-Phospho-alpha-D-ribose 1-diphosphate (R02142, EC 2.4.2.8). Catalysed by hypoxanthine phosphoribosyltransferase: HPRT1, 121034992.
Xanthosine 5'-phosphate => Xanthosine. Xanthosine 5'-phosphate + H2O <=> Xanthosine + Orthophosphate (R02719, EC 3.1.3.5). Catalysed by 5'-nucleotidase: NT5M, NT5C, NT5C1A, NT5C2, NT5C1B, NT5DC4; 5'-nucleotidase: NT5E.
Xanthosine <=> Xanthine. Xanthosine + Orthophosphate <=> Xanthine + alpha-D-Ribose 1-phosphate (R02297, EC 2.4.2.1). Catalysed by purine-nucleoside phosphorylase: PNP.
ATP => ADP. ATP + H2O <=> ADP + Orthophosphate (R00086, EC 3.6.1.15, 3.6.1.5, 3.6.1.-). Catalysed by adenosinetriphosphatase: ENTPD2 (121020270); apyrase: ENTPD8, ENTPD3, ENTPD1; nucleoside-triphosphatase: NTPCR (121023236).
ATP => AMP. ATP + H2O <=> AMP + Diphosphate (R00087, EC 3.6.1.9). Catalysed by ectonucleotide pyrophosphatase/phosphodiesterase family member 1/3: ENPP1, ENPP3.
GTP => GDP. GTP + H2O <=> GDP + Orthophosphate (R00335, EC 3.6.1.5). Catalysed by apyrase: ENTPD8, ENTPD3, ENTPD1.
GTP => GMP. GTP + H2O <=> GMP + Diphosphate (R00426, EC 3.6.1.9). Catalysed by ectonucleotide pyrophosphatase/phosphodiesterase family member 1/3: ENPP1, ENPP3.
UTP => UDP. UTP + H2O <=> UDP + Orthophosphate (R00159, EC 3.6.1.5). Catalysed by apyrase: ENTPD8, ENTPD3, ENTPD1.
UTP => UMP. UTP + H2O <=> UMP + Diphosphate (R00662, EC 3.6.1.9, 3.6.1.-). Catalysed by ectonucleotide pyrophosphatase/phosphodiesterase family member 1/3: ENPP1, ENPP3; putative bifunctional nucleoside triphosphate pyrophosphatase / methyltransferase: ASMTL.
CTP => CMP. CTP + H2O <=> CMP + Diphosphate (R00515, EC 3.6.1.9, 3.6.1.-). Catalysed by ectonucleotide pyrophosphatase/phosphodiesterase family member 1/3: ENPP1, ENPP3; putative bifunctional nucleoside triphosphate pyrophosphatase / methyltransferase: ASMTL.
CTP => CDP. CTP + H2O <=> CDP + Orthophosphate (R00569, EC 3.6.1.5). Catalysed by apyrase: ENTPD8, ENTPD3, ENTPD1.
XTP => Xanthosine 5'-phosphate. XTP + H2O <=> Xanthosine 5'-phosphate + Diphosphate (R02720, EC 3.6.1.66). Catalysed by XTP/dITP diphosphohydrolase: ITPA (121012432).
dIDP <=> dITP. ATP + dIDP <=> ADP + dITP (R03530, EC 2.7.4.6). Catalysed by nucleoside-diphosphate kinase: NME6, NME7, NME3, NME4, 121024112, NME1; adenylate/nucleoside-diphosphate kinase: AK9.
dITP => 2'-Deoxyinosine 5'-phosphate. dITP + H2O <=> 2'-Deoxyinosine 5'-phosphate + Diphosphate (R03531, EC 3.6.1.66). Catalysed by XTP/dITP diphosphohydrolase: ITPA.
2'-Deoxyinosine 5'-phosphate => Deoxyinosine. 2'-Deoxyinosine 5'-phosphate + H2O <=> Deoxyinosine + Orthophosphate (R12958, EC 3.1.3.5, 3.1.3.89). Catalysed by 5'-nucleotidase: NT5M, NT5C, NT5C1A, NT5C2, NT5C1B, NT5DC4; 5'-deoxynucleotidase: HDDC2; 5'-nucleotidase: NT5E.
Deoxyinosine <=> Hypoxanthine. Deoxyinosine + Orthophosphate <=> Hypoxanthine + 2-Deoxy-D-ribose 1-phosphate (R02748, EC 2.4.2.1). Catalysed by purine-nucleoside phosphorylase: PNP.
dIDP => 2'-Deoxyinosine 5'-phosphate. dIDP + H2O <=> 2'-Deoxyinosine 5'-phosphate + Orthophosphate (R10235, EC 3.6.1.64). Catalysed by U8 snoRNA-decapping enzyme: NUDT16 (121033669).
ITP => IDP. ITP + H2O <=> IDP + Orthophosphate (R00719, EC 3.6.1.5). Catalysed by apyrase: ENTPD8, ENTPD3, ENTPD1.
IDP <=> ITP. ATP + IDP <=> ADP + ITP (R00722, EC 2.7.4.6). Catalysed by nucleoside-diphosphate kinase: NME6, NME7, NME3, NME4, 121024112, NME1; adenylate/nucleoside-diphosphate kinase: AK9.
IDP => IMP. IDP + H2O <=> IMP + Orthophosphate (R00961, EC 3.6.1.5, 3.6.1.6, 3.6.1.64). Catalysed by apyrase: ENTPD8, ENTPD3, ENTPD1; ectonucleoside triphosphate diphosphohydrolase 5/6: ENTPD6, ENTPD5; ectonucleoside triphosphate diphosphohydrolase 4: ENTPD4; U8 snoRNA-decapping enzyme: NUDT16.
dAMP <=> dADP. ATP + dAMP <=> ADP + dADP (R01547, EC 2.7.4.3). Catalysed by adenylate kinase: 121021369, AK2, AK4, AK5, AK7, AK1, AK8; adenylate kinase: AK6; adenylate/nucleoside-diphosphate kinase: AK9.
dAMP => Deoxyadenosine. dAMP + H2O <=> Deoxyadenosine + Orthophosphate (R02088, EC 3.1.3.5, 3.1.3.89). Catalysed by 5'-nucleotidase: NT5M, NT5C, NT5C1A, NT5C2, NT5C1B, NT5DC4; 5'-deoxynucleotidase: HDDC2; 5'-nucleotidase: NT5E.
Deoxyadenosine => dAMP. ATP + Deoxyadenosine <=> ADP + dAMP (R02089, EC 2.7.1.76). Catalysed by deoxycitidine/deoxyadenosine/deoxyguanosine kinase: DCK.
Deoxyadenosine => Deoxyinosine. Deoxyadenosine + H2O <=> Deoxyinosine + Ammonia (R02556, EC 3.5.4.4). Catalysed by adenosine deaminase: ADA; adenosine deaminase CECR1: ADA2.
Deoxyadenosine <=> Adenine. Deoxyadenosine + Orthophosphate <=> Adenine + 2-Deoxy-D-ribose 1-phosphate (R02557, EC 2.4.2.1). Catalysed by purine-nucleoside phosphorylase: PNP.

Modules complete in this genome:
Adenine ribonucleotide biosynthesis, IMP => ADP,ATP (M00049)
Guanine ribonucleotide biosynthesis, IMP => GDP,GTP (M00050)
Pyrimidine ribonucleotide biosynthesis, UMP => UDP/UTP,CDP/CTP (M00052)
Deoxyribonucleotide biosynthesis, ADP/GDP/CDP/UDP => dATP/dGTP/dCTP/dUTP (M00053)
Pyrimidine deoxyribonucleotide biosynthesis, UDP => dTTP (M00938)
Guanine ribonucleotide degradation, GMP => Urate (M00959)
Adenine ribonucleotide degradation, AMP => Urate (M00958)
